One subsystem of AGORA2 Escherichia coli KTE25, a genome-scale metabolic model of Escherichia coli KTE25, version 2.01: 16 reactions and 18 genes.

1. ATP phosphoribosyltransferase, EC 2.4.2.17
   ATP + 5-Phospho-alpha-D-ribose 1-diphosphate → Diphosphate + 1-(5-Phosphoribosyl)-ATP  (cytosol)
   Genes: 1169344.3.2827_1.peg

2. phosphoribosyl-ATP pyrophosphatase, EC 3.6.1.31
   H2O + 1-(5-Phosphoribosyl)-ATP → H+ + Diphosphate + 1-(5-Phosphoribosyl)-AMP  (cytosol)
   Genes: 1169344.3.2834_5_4.peg

3. phosphoribosyl-AMP cyclohydrolase, EC 3.5.4.19
   H2O + 1-(5-Phosphoribosyl)-AMP → 1-(5-Phosphoribosyl)-5-[(5-phosphoribosylamino)methylideneamino]imidazole-4-carboxamide  (cytosol)
   Genes: 1169344.3.2834_5_4.peg

4. 1-(5-phosphoribosyl)-5-[(5-phosphoribosylamino)methylideneamino)imidazole-4-carboxamide isomerase, EC 5.3.1.16
   1-(5-Phosphoribosyl)-5-[(5-phosphoribosylamino)methylideneamino]imidazole-4-carboxamide ⇌ 5-[(5-phospho-1-deoxyribulos-1-ylamino)methylideneamino]-1-(5-phosphoribosyl)imidazole-4-carboxamide  (cytosol)
   Genes: 1169344.3.2832_6.peg

5. Imidazole-glycerol-3-phosphate synthase, EC 2.4.2.-
   L-glutamine + 5-[(5-phospho-1-deoxyribulos-1-ylamino)methylideneamino]-1-(5-phosphoribosyl)imidazole-4-carboxamide → 5-Amino-1-(5-Phospho-D-ribosyl)imidazole-4-carboxamide + D-erythro-1-(Imidazol-4-yl)glycerol 3-phosphate + L-glutamate + H+  (cytosol)
   Genes: 1169344.3.2831_7.peg

6. imidazoleglycerol-phosphate dehydratase, EC 4.2.1.19
   D-erythro-1-(Imidazol-4-yl)glycerol 3-phosphate → H2O + 3-(Imidazol-4-yl)-2-oxopropyl phosphate  (cytosol)
   Genes: 1169344.3.2830_11_8.peg

7. Histidinol-phosphate aminotransferase (EC 2.6.1.9)
   2-Oxoglutarate + L-Histidinol phosphate ⇌ L-glutamate + 3-(Imidazol-4-yl)-2-oxopropyl phosphate  (cytosol)
   Genes: 1169344.3.2829_9.peg

8. formimidoylglutamase, EC 3.5.3.8
   N-Formimidoyl-L-glutamate + H2O + H+ → Formamide + L-glutamate  (cytosol)
   Genes: WEI_RS21775

9. histidinol-phosphatase, EC 3.1.3.15
   H2O + L-Histidinol phosphate → L-Histidinol + phosphate  (cytosol)
   Genes: 1169344.3.2830_11_8.peg

10. histidinol dehydrogenase, EC 1.1.1.23
   H2O + L-Histidinol + 2 NAD+ → 3 H+ + L-histidine + 2 NADH  (cytosol)
   Genes: 1169344.3.2828_15.peg

11. Histidine Decarboxylase, EC 4.1.1.22, 4.1.1.28
   H+ + L-histidine → CO2 + Histamine  (cytosol)
   Genes: WEI_RS22030 or WP_001005579.1

12. L-histidinol:NAD+ oxidoreductase
   L-Histidinol + NAD+ ⇌ H+ + L-Histidinal + NADH  (cytosol)
   Genes: (WP_001524971.1 or WEI_RS09790) or (WEI_RS09790 or WP_001524971.1)

13. L-histidinal:NAD+ oxidoreductase
   H2O + L-Histidinal + NAD+ → 2 H+ + L-histidine + NADH  (cytosol)
   Genes: (WP_001524971.1 or WEI_RS09790) or (WEI_RS09790 or WP_001524971.1)

14. Imidazole Acetaldeyde Dehydrogenase, EC 1.2.1.3
   H2O + imidazole-4-acetaldehyde + NAD+ → 2 H+ + imidazol-4-ylacetate + NADH  (cytosol)
   Genes: WP_000153502.1 or WP_000115933.1 or WP_001075686.1 or WP_000183978.1

15. iad[c] amidohydrolase, EC 3.5.1.4
   H2O + Indole-3-acetamide → indole-3-acetate + Ammonium  (cytosol)
   Genes: WEI_RS18425

16. N-Formyl-L-aspartate amidohydrolase
   H2O + N-Formyl-L-aspartate ⇌ L-aspartate + Formate  (cytosol)
   Genes: WEI_RS11245

Genes: 1169344.3.2827_1.peg, WEI_RS21775, WEI_RS22030, WP_001005579.1, 1169344.3.2828_15.peg, WP_001524971.1, WEI_RS09790, 1169344.3.2830_11_8.peg, 1169344.3.2829_9.peg, 1169344.3.2831_7.peg, WP_000153502.1, WP_000115933.1, WP_001075686.1, WP_000183978.1, WEI_RS18425, WEI_RS11245, 1169344.3.2834_5_4.peg, 1169344.3.2832_6.peg

Subsystem: Histidine metabolism